4-hydroxyacetophenone degradation in an organism or community that the file does not name
Subsystem of MAGs_co_1157 (ParkinsonLab/ChickenGIT_modeling), a genome-scale metabolic model of an organism or community that the file does not name. It holds 4 reactions and 3 genes.

reaction | equation | compartment | EC | gene rule | PMID
4-Hydroxymuconic-semialdehyde:NAD+ oxidoreductase | H2O + NAD + 4-Hydroxymuconic semialdehyde → 2 H+ + NADH + Maleylacetate | cytosol | 1.2.1.61 | MAGs_co_1157_fna1_36843_38258 or MAGs_co_1157_fna6_9760_11157 | -
3-oxoadipate:NAD+ oxidoreductase | H+ + NADH + Maleylacetate → NAD + 3-Oxoadipate | cytosol | 1.3.1.32 | MAGs_co_1157_fna1_36843_38258 or MAGs_co_1157_fna6_9766_11169 | -
3-oxoadipate:NADP+ oxidoreductase | H+ + NADPH + Maleylacetate → NADP + 3-Oxoadipate | cytosol | 1.3.1.32 | MAGs_co_1157_fna1_36843_38258 or MAGs_co_1157_fna6_9766_11169 | -
maleylacetate reductase | H+ + NADH + 5-Methylmaleylacetate → NAD + 2-Methyl-3-oxoadipate | cytosol | 1.3.1.32 | MAGs_co_1157_fna1_36843_38258 or MAGs_co_1157_fna6_9766_11169 | -